Terpenoid backbone biosynthesis in Streptococcus mutans TCI 85
Subsystem of AGORA2 Streptococcus mutans TCI 85, a genome-scale metabolic model of Streptococcus mutans TCI 85, version 2.01. It holds 6 reactions and 3 genes.

1. 4-(cytidine 5-diphospho)-2-C-methyl-D-erythritol kinase (CDPMEK), EC 2.7.1.148
   4-(cytidine 5-diphospho)-2-C-methyl-D-erythritol + ATP => 2-phospho-4-(cytidine 5-diphospho)-2-C-methyl-D-erythritol + ADP + proton  (cytosol)
   Genes: K5G_RS0108965

2. Hexaprenyl-pyrophosphate-synthase (IPFPHS), EC 2.5.1.83
   Farnesyl diphosphate + 3 Isopentenyl diphosphate => all-trans-Hexaprenyl diphosphate + 3 Diphosphate  (cytosol)

3. trans-hexaprenyltranstransferase (HEXTT), EC 2.5.1.30
   all-trans-Hexaprenyl diphosphate + Isopentenyl diphosphate => all-trans-Heptaprenyl diphosphate + Diphosphate  (cytosol)

4. all-trans-Heptaprenyltransferase (HETT), EC 2.5.1.90
   all-trans-Heptaprenyl diphosphate + Isopentenyl diphosphate => all-trans-Octaprenyl diphosphate + Diphosphate  (cytosol)

5. dimethylallyl-diphosphate:leachianone-G 2-dimethylallyltransferase (LCNGDMAT)
   Dimethylallyl diphosphate + Leachianone G <=> Diphosphate + Sophoraflavanone G  (cytosol)
   Genes: K5G_RS0106705

6. S-prenyl-L-cysteine:oxygen oxidoreductase (PCYSOR)
   Water + O2 + Prenyl-L-cysteine => L-cysteine + Hydrogen peroxide + Prenal  (cytosol)
   Genes: WP_002262768.1

Genes: K5G_RS0108965, K5G_RS0106705, WP_002262768.1